Folate biosynthesis in Bacillus amyloliquefaciens (strain FZB42)
Subsystem of Path2Models BMID000000140851, a genome-scale metabolic model of Bacillus amyloliquefaciens (strain FZB42). It holds 29 reactions and 29 genes.
The model assigns no subsystems; reactions are grouped by the KEGG pathway of their KEGG reaction, so a group may be only a fragment of its pathway. Arrows are two-way because the pipeline did not curate directions.

reaction | equation | compartment | EC | gene rule | PMID
dihydrofolate:NAD+ oxidoreductase | H(+) + NADH(2-) + folate ⇌ dihydrofolate(2-) + NAD(+) | intracellular | 1.5.1.3 | RBAM_RS10055 | -
5,6,7,8-tetrahydrofolate:NAD+ oxidoreductase | H(+) + NADH(2-) + dihydrofolate(2-) ⇌ (6S)-5,6,7,8-tetrahydrofolate + NAD(+) | intracellular | 1.5.1.3 | RBAM_RS10055 | -
5,6,7,8-tetrahydrofolate:NAD+ oxidoreductase | 2 H(+) + 2 NADH(2-) + folate ⇌ (6S)-5,6,7,8-tetrahydrofolate + 2 NAD(+) | intracellular | 1.5.1.3 | RBAM_RS10055 | -
5,6,7,8-tetrahydrofolate:NADP+ oxidoreductase | H(+) + dihydrofolate(2-) + NADPH ⇌ NADP(+) + (6S)-5,6,7,8-tetrahydrofolate | intracellular | 1.5.1.3 | RBAM_RS10055 or MetaCyc_GCM4_1994_MONOMER | -
dihydrofolate:NADP+ oxidoreductase | H(+) + NADPH + folate ⇌ dihydrofolate(2-) + NADP(+) | intracellular | 1.5.1.3 | RBAM_RS10055 | -
7,8-dihydropteroate:L-glutamate ligase (ADP-forming) | H(+) + dihydrofolate(2-) + ADP + phosphate ⇌ ATP + L-glutamate + 7,8-dihydropteroate | intracellular | 6.3.2.12, 6.3.2.17 | RBAM_RS12720 or MetaCyc_GCM4_2511_MONOMER | -
2-amino-4-hydroxy-6-hydroxymethyl-7,8-dihydropteridine-diphosphate:4-aminobenzoate 2-amino-4-hydroxydihydropteridine-6-methenyltransferase | 2-Amino-4-hydroxy-6-hydroxymethyl-7,8-dihydropteridine diphosphate + 4-aminobenzoate ⇌ diphosphate(3-) + 7,8-dihydropteroate | intracellular | 2.5.1.15 | folP or MetaCyc_GCM4_88_MONOMER | -
2-amino-4-hydroxy-6-hydroxymethyl-7,8-dihydropteridine:4-aminobenzoate 2-amino-4-hydroxydihydropteridine-6-methenyltransferase | H2O + 7,8-dihydropteroate ⇌ 4-aminobenzoate + 2-amino-6-(hydroxymethyl)-7,8-dihydropteridin-4-ol | intracellular | 2.5.1.15 | folP | -
ATP:2-amino-4-hydroxy-6-hydroxymethyl-7,8-dihydropteridine 6'-pyrophosphotransferase | H(+) + 2-Amino-4-hydroxy-6-hydroxymethyl-7,8-dihydropteridine diphosphate + AMP ⇌ ATP + 2-amino-6-(hydroxymethyl)-7,8-dihydropteridin-4-ol | intracellular | 2.7.6.3 | folK or MetaCyc_GCM4_90_MONOMER | -
2-amino-4-hydroxy-6-(D-erythro-1,2,3-trihydroxypropyl)-7,8-dihydropteridine glycolaldehyde-lyase | 7,8-dihydroneopterin ⇌ glycolaldehyde + 2-amino-6-(hydroxymethyl)-7,8-dihydropteridin-4-ol | intracellular | 4.1.2.25 | folB or MetaCyc_GCM4_89_MONOMER | -
4-amino-4-deoxychorismate pyruvate-lyase | H(+) + pyruvate + 4-aminobenzoate ⇌ 4-amino-4-deoxychorismate(1-) | intracellular | 4.1.3.38 | pabC or MetaCyc_GCM4_87_MONOMER | -
chorismate:L-glutamine aminotransferase | chorismate(2-) + L-glutamine zwitterion ⇌ 4-amino-4-deoxychorismate(1-) + L-glutamate | intracellular | 2.6.1.85 | pabB or pabA or MetaCyc_GCM4_15_MONOMER or MetaCyc_GCM4_85_MONOMER or MetaCyc_GCM4_593_MONOMER | -
Tetrahydrofolyl-[Glu](n):L-glutamate gamma-ligase (ADP-forming) | Tetrahydrofolyl-[Glu](n) + ATP + L-glutamate ⇌ Tetrahydrofolyl-[Glu](n) + ADP + phosphate | intracellular | 6.3.2.17 | RBAM_RS12720 | -
Tetrahydrofolate:L-glutamate gamma-ligase (ADP-forming) | ATP + (6S)-5,6,7,8-tetrahydrofolate + L-glutamate ⇌ a tetrahydrofolate-glutamate + ADP + phosphate | intracellular | 6.3.2.17 | RBAM_RS12720 | -
GTP 8,9-lyase (cyclic pyranopterin monophosphate-forming) | H2O + GTP ⇌ diphosphate(3-) + cyclic pyranopterin monophosphate hydrate | intracellular | 4.1.99.18 | moaC or moaA | -
R09395 | cyclic pyranopterin monophosphate hydrate + 2 a sulfur acceptor ⇌ Molybdopterin | intracellular | - | RBAM_RS07105 or moaD | -
R04638 | H2O + 7,8-dihydroneopterin 3'-triphosphate(4-) ⇌ H(+) + diphosphate(3-) + 7,8-dihydroneopterin 3'-phosphate(2-) | intracellular | 3.6.1.-, 3.6.1.n4 | - | -
R04621 | phosphate + 7,8-dihydroneopterin ⇌ 7,8-dihydroneopterin 3'-phosphate(2-) + H2O | intracellular | 3.6.1.- | - | -
5,6,7,8-tetrahydrofolate:NADP+ oxidoreductase | 2 H(+) + 2 NADPH + folate ⇌ 2 NADP(+) + (6S)-5,6,7,8-tetrahydrofolate | intracellular | 1.5.1.3 | RBAM_RS10055 | -
7-aminomethyl-7-carbaguanine:NADP+ oxidoreductase | 3 H(+) + 7-cyano-7-deazaguanine + 2 NADPH ⇌ 7-ammoniomethyl-7-deazaguanine + 2 NADP(+) | intracellular | 1.7.1.13 | queF or MetaCyc_GCM4_1350_MONOMER | -
GTP 8,9-hydrolase | H(+) + H2O + GTP ⇌ Formamidopyrimidine nucleoside triphosphate | intracellular | 3.5.4.16 | folE | -
formamidopyrimidine nucleoside triphosphate amidohydrolase | H2O + Formamidopyrimidine nucleoside triphosphate ⇌ 2 H(+) + formate + triaminopyrimidine triphosphate | intracellular | 3.5.4.16 | folE | -
2,5-Diaminopyrimidine nucleoside triphosphate mutase | H(+) + triaminopyrimidine triphosphate ⇌ 2,5-Diamino-6-(5'-triphosphoryl-3',4'-trihydroxy-2'-oxopentyl)- amino-4-oxopyrimidine | intracellular | 3.5.4.16 | folE | -
2-Amino-4-hydroxy-6-(erythro-1,2,3-trihydroxypropyl) dihydropteridine triphosphate hydrolase | H(+) + H2O + 7,8-dihydroneopterin 3'-triphosphate(4-) ⇌ 2,5-Diamino-6-(5'-triphosphoryl-3',4'-trihydroxy-2'-oxopentyl)- amino-4-oxopyrimidine | intracellular | 3.5.4.16 | folE | -
7-carboxy-7-carbaguanine:ammonia ligase (ADP-forming) | H(+) + H2O + 7-cyano-7-deazaguanine + ADP + phosphate ⇌ NH4(+) + ATP + 7-carboxy-7-deazaguanine | intracellular | 6.3.4.20 | queC | -
6-carboxy-5,6,7,8-tetrahydropterin ammonia-lyase | H(+) + 6-carboxy-5,6,7,8-tetrahydropterin ⇌ NH4(+) + 7-carboxy-7-deazaguanine | intracellular | 4.3.99.3 | queE | -
2-Amino-4-hydroxy-6-(erythro-1,2,3-trihydroxypropyl) dihydropteridine triphosphate phosphohydrolase (alkaline optimum) | 3 H2O + 7,8-dihydroneopterin 3'-triphosphate(4-) ⇌ 2 H(+) + 3 phosphate + 7,8-dihydroneopterin | intracellular | 3.1.3.1 | RBAM_RS01475 or phoA | -
2-amino-4-hydroxy-6-(erythro-1,2,3-trihydroxypropyl) dihydropteridine triphosphate lyase | H(+) + triphosphate(4-) + 6-pyruvoyl-5,6,7,8-tetrahydropterin ⇌ H(+) + 7,8-dihydroneopterin 3'-triphosphate(4-) | intracellular | 4.2.3.12 | queD | -
7,8-dihydroneopterin 3'-triphosphate acetaldehyde-lyase (6-carboxy-5,6,7,8-tetrahydropterin and triphosphate-forming) | H(+) + H2O + 7,8-dihydroneopterin 3'-triphosphate(4-) ⇌ 2 H(+) + 6-carboxy-5,6,7,8-tetrahydropterin + triphosphate(4-) + acetaldehyde | intracellular | 4.1.2.50 | queD | -